A KEGG organism pathway
Organism: Bordetella bronchiseptica 253 (Prokaryotes > Bacteria > Betaproteobacteria > Bordetella)
Projected from a reference pathway through KEGG orthologs, so not all of it need apply to this organism.

[Reaction sequence 1 (genes listed for only part of it)]
1) D-Glucose 1-phosphate => dTDP-glucose. Reaction R02328. No gene is listed for this step.
2) dTDP-glucose => dTDP-4-oxo-6-deoxy-D-glucose. dTDP-glucose <=> dTDP-4-oxo-6-deoxy-D-glucose + H2O (R06513, EC 4.2.1.46). Catalysed by dTDP-glucose 4,6-dehydratase: rfbB (BN112_3238), BN112_3621.
3) dTDP-4-oxo-6-deoxy-D-glucose <=> dTDP-4-dehydro-beta-L-rhamnose (R06514, EC 5.1.3.13). Catalysed by dTDP-4-dehydrorhamnose 3,5-epimerase: rfbC (BN112_3240).
4) dTDP-4-dehydro-beta-L-rhamnose => dTDP-L-rhamnose. dTDP-L-rhamnose + NADP+ <=> dTDP-4-dehydro-beta-L-rhamnose + NADPH + H+ (R02777, EC 1.1.1.133). Catalysed by dTDP-4-dehydrorhamnose reductase: rfbD (BN112_3239).

[Further reactions]
D-Glucose 1-phosphate <=> D-Glucose 6-phosphate (R08639, EC 5.4.2.2). Catalysed by phosphomannomutase / phosphoglucomutase: pgm (BN112_1715), pgm (BN112_2557).
1D-myo-Inositol 3-phosphate => myo-Inositol. 1D-myo-Inositol 3-phosphate + H2O <=> myo-Inositol + Orthophosphate (R01187, EC 3.1.3.25). Catalysed by myo-inositol-1(or 4)-monophosphatase: suhB (BN112_1786), BN112_4241.

This pathway is Streptomycin biosynthesis - Bordetella bronchiseptica 253.
KEGG pathway bbh00521
Class: Metabolism > Biosynthesis of other secondary metabolites
